Valine, leucine and isoleucine degradation in an organism or community that the file does not name
Subsystem of GCF_001718855.1 (allons42/eBiota), a genome-scale metabolic model of an organism or community that the file does not name. It holds 7 reactions and 11 genes.
The model file names no subsystems; reactions are grouped by the subsystem or pathway that their identifiers have in BiGG, VMH, KEGG or MetaCyc, so a group may be only a fragment of its pathway.

reaction | equation | compartment | EC | gene rule | PMID
3-hydroxyacyl-CoA dehydratase (3-hydroxyisobutyryl-CoA) (mitochondria) | H2O + 2-Methylprop-2-enoyl-CoA → (S)-3-Hydroxyisobutyryl-CoA | cytosol | 4.2.1.17 | - | -
2 Methylprop 2 enoyl CoA  2 Methylbut 2 enoyl CoA | H2O + Trans-2-Methylbut-2-enoyl-CoA ⇌ (S)-3-Hydroxy-2-methylbutyryl-CoA | cytosol | 4.2.1.17 | WP_059489075.1 | -
3 hydroxyacyl CoA dehydrogenase  2 Methylacetoacetyl CoA | NAD+ + (S)-3-Hydroxy-2-methylbutyryl-CoA ⇌ H+ + NADH + 2-Methyl-3-acetoacetyl-CoA | cytosol | 1.1.1.35 | WP_069270534.1 | -
2-Methylacetyl-CoA thiolase | CoA + 2-Methyl-3-acetoacetyl-CoA → Acetyl-CoA + Propanoyl-CoA | cytosol | 2.3.1.9 | WP_059627159.1 or WP_069270693.1 | -
2-oxoisovalerate dehydrogenase (acylating; 4-methyl-2-oxopentaoate) | 4-Methyl-2-oxopentanoate + CoA + NAD+ → CO2 + NADH + Isovaleryl-CoA | cytosol | 1.2.1.25 | (WP_059850160.1 and WP_059852642.1 and WP_059885334.1) or (WP_042585513.1 and WP_059529757.1 and WP_069269482.1 and WP_069269704.1) | -
2-oxoisovalerate dehydrogenase (acylating; 3-methyl-2-oxobutanoate) | 3-Methyl-2-oxobutanoate + CoA + NAD+ → CO2 + NADH + Isobutyryl-CoA | cytosol | 1.2.1.25 | (WP_059850160.1 and WP_059852642.1 and WP_059885334.1) or (WP_042585513.1 and WP_059529757.1 and WP_069269482.1 and WP_069269704.1) | -
2-oxoisovalerate dehydrogenase (acylating; 3-methyl-2-oxopentanoate) | (S)-3-Methyl-2-oxopentanoate + CoA + NAD+ → CO2 + NADH + 2-Methylbutanoyl-CoA | cytosol | 1.2.1.25 | (WP_059850160.1 and WP_059852642.1 and WP_059885334.1) or (WP_042585513.1 and WP_059529757.1 and WP_069269482.1 and WP_069269704.1) | -